One subsystem of AGORA2 Salmonella enterica subsp enterica serovar Enteritidis str CDC 2010K 0956, a genome-scale metabolic model of Salmonella enterica subsp enterica serovar Enteritidis str CDC 2010K 0956, version 2.01: 6 reactions and 11 genes.

1. Oxaloacetate Decarboxylase, EC 1.1.1.38, 1.1.1.40, 4.1.1.-, 4.1.1.3
   H+ + Oxaloacetate -> CO2 + Pyruvate  (cytosol)
   Genes: (SEEE0956_RS24725 or SEEE0956_RS39100) or (SEEE0956_RS39095 or SEEE0956_RS24730) or (SEEE0956_RS38770 or SEEE0956_RS29845)

2. Propanoate:CoA ligase (AMP-forming) irreversible
   ATP + H+ + Propionate -> Propinol adenylate + Diphosphate  (cytosol)
   Genes: SEEE0956_RS41260

3. Propinol Adenylate:Coa Ligase (AMP-Forming) Ec:6.2.1.17 Ec:6.2.1.1
   Propinol adenylate + CoA <-> AMP + H+ + Propanoyl-CoA  (cytosol)
   Genes: SEEE0956_RS41260

4. ATP:(R)-Glycerate 3-Phosphotransferase Ec:2.7.1.31
   ATP + D-glycerate -> 3-Phospho-D-glycerate + ADP + H+  (cytosol)
   Genes: SEEE0956_RS24565 or SEEE0956_RS27595 or SEEE0956_RS43470

5. Isocitrate:NADP+ Oxidoreductase (Decarboxylating) Ec:1.1.1.42
   Isocitrate + NADP+ <-> oxalatosuccinate(3-) + H+ + NADPH  (cytosol)
   Genes: SEEE0956_RS39685

6. Oxalosuccinate:NADP+ Oxidoreductase (Decarboxylating) Ec:1.1.1.42
   oxalatosuccinate(3-) + H+ -> 2-Oxoglutarate + CO2  (cytosol)
   Genes: SEEE0956_RS39685

Subsystem: Unassigned